Limonene and pinene degradation in Geobacillus thermoleovorans CCB_US3_UF5
Subsystem of Path2Models BMID000000140560, a genome-scale metabolic model of Geobacillus thermoleovorans CCB_US3_UF5. It holds 3 reactions and 2 genes.
The model assigns no subsystems; reactions are grouped by the KEGG pathway of their KEGG reaction, so a group may be only a fragment of its pathway. Arrows are two-way because the pipeline did not curate directions.

- H2O + perillyl aldehyde + NAD(+) <-> 2 H(+) + NADH(2-) + perillate in the intracellular. Aldehyde:NAD+ oxidoreductase (EC 1.2.1.3), encoded by GTCCBUS3UF5_4760. KEGG R06366.
- 3-Hydroxy-2,6-dimethyl-5-methylene-heptanoyl-CoA <-> trans-2-Methyl-5-isopropylhexa-2,5-dienoyl-CoA + H2O in the intracellular. trans-2-Methyl-5-isopropylhexa-2,5-dienoyl-CoA hydro-lyase (EC 4.2.1.17), encoded by GTCCBUS3UF5_23130. KEGG R06412.
- 3-Hydroxy-2,6-dimethyl-5-methylene-heptanoyl-CoA <-> cis-2-Methyl-5-isopropylhexa-2,5-dienoyl-CoA + H2O in the intracellular. cis-2-Methyl-5-isopropylhexa-2,5-dienoyl-CoA hydro-lyase (EC 4.2.1.17), encoded by GTCCBUS3UF5_23130. KEGG R06411.

Genes: GTCCBUS3UF5_4760, GTCCBUS3UF5_23130